One subsystem of BV (cumbof/muODE), a genome-scale metabolic model of an organism or community that the file does not name: 21 reactions and 20 genes.

reaction | equation | compartment | EC | gene rule | PMID
ATP:acetate phosphotransferase | ATP + Acetate <=> ADP + Acetylphosphate | cytosol | 2.7.2.1 | CP000139_1_2796 or CP000139_1_538 | -
acetyl-CoA:phosphate acetyltransferase | Phosphate + Acetyl-CoA <=> CoA + Acetylphosphate | cytosol | 2.3.1.8 | CP000139_1_537 | -
(S)-malate:NAD+ oxidoreductase | NAD + L-Malate <=> H+ + NADH + Oxaloacetate | cytosol | 1.1.1.37 | CP000139_1_261 | -
(S)-Lactate:NAD+ oxidoreductase | NAD + L-Lactate <=> Pyruvate + H+ + NADH | cytosol | 1.1.1.27 | CP000139_1_2910 | -
Acetyl-CoA:formate C-acetyltransferase | Pyruvate + CoA => Acetyl-CoA + Formate | cytosol | 2.3.1.54 | CP000139_1_1449 or CP000139_1_2913 | -
(R)-Methylmalonyl-CoA CoA-carbonylmutase | L-methylmalonyl-CoA <=> Succinyl-CoA | cytosol | 5.4.99.2 | CP000139_1_320 and CP000139_1_321 | -
Propanoyl-CoA: succinate CoA-transferase | Succinate + Propionyl-CoA <=> Succinyl-CoA + Propionate | cytosol | 2.8.3.27 | CP000139_1_1182 | -
ATP:propanoate phosphotransferase | ATP + Propionate <=> ADP + Propionyl phosphate | cytosol | 2.7.2.15, 2.7.2.1 | CP000139_1_2796 or CP000139_1_538 | -
(S)-malate hydro-lyase (fumarate-forming) | L-Malate <=> H2O + Fumarate | cytosol | 4.2.1.2 | CP000139_1_1887 or CP000139_1_3908 | -
fumarate reductase | Fumarate + Menaquinol 8 => Succinate + Menaquinone 8 | cytosol | 1.3.5.1 | CP000139_1_1130 | -
fumarate reductase complex (i.e. FRD, involved in anaerobic respiration, repressed in aerobic respiration) | Succinate + Ubiquinone-8 => Fumarate + Ubiquinol-8 | cytosol | 1.3.5.1 | CP000139_1_1130 | -
fumarate reductase | Fumarate + 2-Demethylmenaquinol 8 => Succinate + 2-Demethylmenaquinone 8 | cytosol | 1.3.5.1 | CP000139_1_1130 | -
Succinic dehydrogenase | Succinate + Ubiquinone-6 => Fumarate + Ubiquinol-6 | cytosol | 1.3.5.1 | CP000139_1_1130 | -
fumarate reductase | Fumarate + Menaquinol6 => Succinate + Menaquinone6 | cytosol | 1.3.5.1 | CP000139_1_1130 | -
succinate dehydrogenase (menaquinol 7:0 proton) | Fumarate [cytosol] + mql7 [extracellular space] <=> Succinate [cytosol] + Menaquinone 7 [extracellular space] | several | 1.3.5.1 | CP000139_1_1130 | -
succinate dehydrogenase (methylmenaquinol 7: 0proton) | Fumarate [cytosol] + methymenaquinol 7 [extracellular space] => Succinate [cytosol] + methylmenaquinone 7 [extracellular space] | several | 1.3.5.1 | CP000139_1_1130 | -
Methylmalonyl-CoA epimerase | L-methylmalonyl-CoA <=> D-methylmalonyl-CoA | cytosol | 5.1.99.1 | - | -
3-Mercaptolactate:NAD+ oxidoreductase | NAD + 3-Mercaptolactate <=> H+ + NADH + Mercaptopyruvate | cytosol | 1.1.1.27 | CP000139_1_2910 | -
3-(3,5-Diiodo-4-hydroxyphenyl)lactate:NAD+ oxidoreductase | NAD + 3-(3,5-Diiodo-4-hydroxyphenyl)lactate <=> H+ + NADH + 3,5-Diiodo-4-hydroxyphenylpyruvate | cytosol | 1.1.1.37 | CP000139_1_261 | -
propanoyl-CoA:formate C-propanoyltransferase | CoA + 2-Oxobutyrate => Formate + Propionyl-CoA | cytosol | 2.3.1.54 | CP000139_1_2913 | -
methylmalonyl-CoA carboxy-lyase | H+ + L-methylmalonyl-CoA => CO2 + Propionyl-CoA | cytosol | 4.1.1.9 | ((CP000139_1_1494 or CP000139_1_2517 or CP000139_1_3133) and (CP000139_1_2002 or CP000139_1_2514)) or CP000139_1_1062 or CP000139_1_2746 | -

Subsystem: (S)-lactate fermentation to propanoate, acetate and hydrogen